Polycyclic aromatic hydrocarbon degradation in Azoarcus sp. (strain BH72)
Subsystem of Path2Models BMID000000140289, a genome-scale metabolic model of Azoarcus sp. (strain BH72). It holds 24 reactions and 24 genes.
The model assigns no subsystems; reactions are grouped by the KEGG pathway of their KEGG reaction, so a group may be only a fragment of its pathway. Arrows are two-way because the pipeline did not curate directions.

- H(+) + 4-Carboxy-2-hydroxymuconate semialdehyde ⇌ 3,4-dihydroxybenzoate + dioxygen in the intracellular. Protocatechuate:oxygen 4,5-oxidoreductase (decyclizing) (EC 1.13.11.8), encoded by azo2522 or azo2523 or azo2537 or azo2538 or MetaCyc_GCO7_2768_MONOMER or MetaCyc_GCO7_2783_MONOMER or MetaCyc_GCO7_2769_MONOMER or MetaCyc_GCO7_2784_MONOMER or MetaCyc_GCO7_3113_MONOMER.
- 2 H(+) + 3-carboxy-cis,cis-muconate(3-) ⇌ 3,4-dihydroxybenzoate + dioxygen in the intracellular. Protocatechuate:oxygen 3,4-oxidoreductase (decyclizing) (EC 1.13.11.3), no gene assigned.
- 2 H(+) + NADH(2-) + salicylate + dioxygen ⇌ CO(2) + catechol + H2O + NAD(+) in the intracellular. salicylate,NADH:oxygen oxidoreductase (1-hydroxylating, decarboxylating) (EC 1.14.13.1), encoded by azo2422 or MetaCyc_GCO7_2668_MONOMER.
- 2 H(+) + NADH(2-) + 1-hydroxy-2-naphthoate + dioxygen ⇌ CO(2) + H2O + NAD(+) + naphthalene-1,2-diol in the intracellular. 1-hydroxy-2-naphthoate,NADH:oxygen oxidoreductase (2-hydroxylating, decarboxylating) (EC 1.14.13.1, 1.14.13.135), encoded by azo2422.
- H2O + 9,10-epoxy-9,10-dihydrophenanthrene + NAD(+) ⇌ H(+) + NADH(2-) + phenanthrene + dioxygen in the intracellular. phenanthrene 9,10-monooxygenase (EC 1.14.13.-), encoded by azo1939.
- H2O + 1-phenanthrol + NAD(+) ⇌ H(+) + NADH(2-) + phenanthrene + dioxygen in the intracellular. R05655 (EC 1.14.13.-), encoded by azo1939.
- H2O + 1,2-epoxy-1,2-dihydrophenanthrene + NAD(+) ⇌ H(+) + NADH(2-) + phenanthrene + dioxygen in the intracellular. phenanthrene 1,2-monooxygenase (EC 1.14.13.-), encoded by azo1939.
- H(+) + NADH(2-) + Phenanthrene-4-carboxylate + dioxygen ⇌ cis-3,4-Phenanthrenedihydrodiol-4-carboxylate + NAD(+) in the intracellular. R09165 (EC 1.14.12.-), encoded by azo1123 or azo1983.
- H(+) + NADH(2-) + benzo[a]pyrene + dioxygen ⇌ Benzo[a]pyrene-7,8-diol + NAD(+) in the intracellular. R09160 (EC 1.14.12.-), encoded by azo1123 or azo1983.
- H(+) + NADH(2-) + benzo[a]pyrene + dioxygen ⇌ Benzo[a]pyrene-cis-4,5-dihydrodiol + NAD(+) in the intracellular. R09204 (EC 1.14.12.-), encoded by azo1123 or azo1983.
- H(+) + NADH(2-) + benzo[a]pyrene + dioxygen ⇌ Benzo[a]pyrene-cis-11,12-dihydrodiol + NAD(+) in the intracellular. R09209 (EC 1.14.12.-), encoded by azo1123 or azo1983.
- 2 NADH(2-) + 9H-fluoren-9-one + dioxygen ⇌ 3,4-dihydroxy-3,4-dihydro-9-fluorenone + 2 NAD(+) in the intracellular. R05435 (EC 1.14.12.-), encoded by azo1123 or azo1983.
- 9H-fluoren-9-one + dioxygen + 2 NADPH ⇌ 2 NADP(+) + 3,4-dihydroxy-3,4-dihydro-9-fluorenone in the intracellular. R05436 (EC 1.14.12.-), encoded by azo1123 or azo1983.
- 2 H(+) + 2 indan-1-one + dioxygen + 2 NADPH ⇌ 2 3,4-dihydrocoumarin + 2 NADP(+) in the intracellular. R05432 (EC 1.14.12.-), encoded by azo1123 or azo1983.
- 2 H(+) + 2 NADH(2-) + 2 indan-1-one + dioxygen ⇌ 2 3,4-dihydrocoumarin + 2 NAD(+) in the intracellular. R05430 (EC 1.14.12.-), encoded by azo1123 or azo1983.
- 2 H(+) + 2 NADH(2-) + 2 indan-1-one + dioxygen ⇌ 2 3-hydroxy-1-indanone + 2 NAD(+) in the intracellular. R05431 (EC 1.14.12.-), encoded by azo1123 or azo1983.
- 2 H(+) + 2 indan-1-one + dioxygen + 2 NADPH ⇌ 2 NADP(+) + 2 3-hydroxy-1-indanone in the intracellular. R05433 (EC 1.14.12.-), encoded by azo1123 or azo1983.
- 2 H(+) + dioxygen + 2 indan-2-one + 2 NADPH ⇌ 2 3-isochromanone + 2 NADP(+) in the intracellular. R05438 (EC 1.14.12.-), encoded by azo1123 or azo1983.
- 2 H(+) + 2 NADH(2-) + dioxygen + 2 indan-2-one ⇌ 2 3-isochromanone + 2 NAD(+) in the intracellular. R05437 (EC 1.14.12.-), encoded by azo1123 or azo1983.
- H(+) + NADH(2-) + phthalate(2-) + dioxygen ⇌ phthalate 3,4-cis-dihydrodiol + NAD(+) in the intracellular. R09227 (EC 1.14.12.-), encoded by azo1123 or azo1983.
- 2 H(+) + dioxygen + acene + 2 e(-) ⇌ Anthracene-9,10-dihydrodiol in the intracellular. R07687 (EC 1.14.-.-), encoded by azo2527.
- 1-phenanthrol + CH3-R ⇌ L-argininium(1+) + 1-methoxyphenanthrene in the intracellular. R05657 (EC 2.1.1.-), encoded by azo0763 or azo1276 or azo1319 or azo1663 or azo2619 or azo2676 or azo2986 or azo3174 or azo3541.
- CH3-R + 1-Hydroxy-6-methoxypyrene ⇌ 1,6-Dimethoxypyrene + L-argininium(1+) in the intracellular. R09180 (EC 2.1.1.-), encoded by azo0763 or azo1276 or azo1319 or azo1663 or azo2619 or azo2676 or azo2986 or azo3174 or azo3541.
- H(+) + S-adenosyl-L-homocysteine + 1-Methoxypyrene ⇌ S-adenosyl-L-methionine + 1-Hydroxypyrene in the intracellular. R09177 (EC 2.1.1.-), encoded by azo0763 or azo1276 or azo1319 or azo1663 or azo2619 or azo2676 or azo2986 or azo3174 or azo3541.

Genes: azo2522, azo2523, azo2537, azo2538, MetaCyc_GCO7_2768_MONOMER, MetaCyc_GCO7_2783_MONOMER, MetaCyc_GCO7_2769_MONOMER, MetaCyc_GCO7_2784_MONOMER, MetaCyc_GCO7_3113_MONOMER, azo2422, MetaCyc_GCO7_2668_MONOMER, azo1939, azo0763, azo1276, azo1319, azo1663, azo2619, azo2676, azo2986, azo3174, azo3541, azo2527, azo1123, azo1983